Lipids in an organism or community that the file does not name
Subsystem of F3M07 (sirno/niche_expansion_data), a genome-scale metabolic model of an organism or community that the file does not name. It holds 4 reactions and 4 genes.
The model file names no subsystems; reactions are grouped by the subsystem or pathway that their identifiers have in BiGG, VMH, KEGG or MetaCyc, so a group may be only a fragment of its pathway.

reaction | equation | compartment | EC | gene rule | PMID
Acyl CoA dehydrogenase  2 methylbutnoyl CoA | O2 + 2 2-Methylbutanoyl-CoA -> 2 H2O + 2 Trans-2-Methylbut-2-enoyl-CoA | cytosol | 1.3.99.2 | SEED_fig_6666666_304739_peg_2538 | -
Acyl CoA dehydrogenase  decanoyl CoA | Nicotinamide adenine dinucleotide + Decanoyl CoA <-> Trans-Dec-2-enoyl-CoA + H+ + Nicotinamide adenine dinucleotide - reduced | cytosol | 1.1.1, 1.3.99.3 | SEED_fig_6666666_304739_peg_1904 or SEED_fig_6666666_304739_peg_2538 | -
Acyl CoA dehydrogenase  dodecanoyl CoA | Nicotinamide adenine dinucleotide + Dodecanoyl CoA n C120CoA <-> H+ + Nicotinamide adenine dinucleotide - reduced + Trans Dodec 2 enoyl CoA | cytosol | - | SEED_fig_6666666_304739_peg_1904 or SEED_fig_6666666_304739_peg_2538 | -
B-ketoacyl synthetase (n-C14:0) | Acetyl-CoA + 17 H+ + 6 Malonyl-CoA + 12 Nicotinamide adenine dinucleotide phosphate - reduced -> 6 CO2 + 7 Coenzyme A + 5 H2O + 12 Nicotinamide adenine dinucleotide phosphate + Tetradecanoate (n-C14:0) | cytosol | 2.3.1.41 | SEED_fig_6666666_304739_peg_1748 or SEED_fig_6666666_304739_peg_2509 | -